# Proline Metabolism (SMP0387511, PW396322)

Organism: Escherichia coli O26:H11 str. 11368
Category: Metabolite Pathway / Metabolic
Propagated by homology from SMP0000815

## Description
The creation of L-proline in E. coli starts with L-glutamic acid being phosphorylated through an ATP driven glutamate 5-kinase resulting in a L-glutamic acid 5-phosphate. This compound is then reduced through an NADPH driven gamma glutamyl phosphate reductase resulting in the release of a phosphate, an NADP and a L-glutamic gamma-semialdehyde. L-glutamic gamma-semialdehyde is dehydrated spontaneously, resulting in a release of water,hydrogen ion and 1-Pyrroline-5-carboxylic acid. The latter compound is reduced by an NADPH driven pyrroline-5-carboxylate reductase which is then reduced to L-proline. L-proline works as a repressor of the pyrroline-5-carboxylate reductase enzyme and glutamate 5-kinase. Three genetic loci, proA, proB and proC control the biosynthesis of L-proline in E. coli.The pathway begins with a reaction that is catalyzed by γ-glutamyl kinase, which is encoded by proB. Next, NADPH-dependent reduction of γ-glutamyl phosphate to glutamate-5-semialdehyde, occurs through catalyzation by glutamate-5-semialdehyde dehydrogenase, encoded by proA. Following this, both enzymes join together in a multimeric bi-functional enzyme complex called γ-glutamyl kinase-GP-reductase multienzyme complex. This formation is thought to protect the highly labile glutamyl phosphate from the antagonistic nucleophilic and aqueous environment found in the cell. Finally, NADPH-dependent pyrroline-5-carboxylate reductase encoded by proC catalyzes the reduction of pyrroline 5-carboxylate into L-proline. Proline is metabolized in E. coli by returning to the form of L-glutamate, which is then degraded to α-ketoglutarate,which serves as an intermediary of the TCA cycle. Interestingly enough, L-glutamate, the obligate intermediate of the proline degradation pathway, is not able to serve as an outright source of carbon and energy for E. coli, because the rate at which glutamate transport supplies exogenous glutamate is not adequate. The process by which proline is turned into L-glutamate starts with L-proline interacting with ubiquinone through a bifunctional protein putA resulting in an ubiquinol, a hydrogen ion and a 1-pyrroline-5-carboxylic acid. The latter compound is then hydrated spontaneously resulting in a L-glutamic gamma-semialdehyde. This compound is then processed by interacting with water through an NAD driven bifunctional protein putA resulting in a hydrogen ion, NADH and L-glutamic acid.

## References
PMID 6089111, PMID 9278503, PMID 16738553, PMID 6296787, PMID 7966312, PMID 8905232